One subsystem of iJB785 (SophiaSantos/DesignOptimizationMicrobialCommunities), a genome-scale metabolic model of Synechococcus elongatus PCC 7942 = FACHB-805: 7 reactions and 6 genes.
The model file names no subsystems; reactions are grouped by the subsystem or pathway that their identifiers have in BiGG, VMH, KEGG or MetaCyc, so a group may be only a fragment of its pathway.

- Oxygen + Glycine -> Iminoglycine + H2O2 in the cytosol. Glycine oxidase (ThiO), encoded by Synpcc7942_2406.
- Iminoglycine + H2O -> ammonium ion + Glyoxylate in the cytosol. Glycine oxidase, encoded by Synpcc7942_2406.
- Iminoglycine + Thiamine biosynthesis intermediate 5 + 1-Deoxy-D-xylulose 5-phosphate -> Thiamine biosynthesis intermediate 1 + H+ + 2-[(2R,5Z)-2-Carboxy-4-methylthiazol-5(2H)-ylidene]ethyl phosphate + 2 H2O in the cytosol. 1-deoxy-D-xylulose 5-phosphate:thiol sulfurtransferase (ThiG), encoded by Synpcc7942_0576.
- 2-[(2R,5Z)-2-Carboxy-4-methylthiazol-5(2H)-ylidene]ethyl phosphate -> 4-Methyl-5-[2-(phosphonooxy)ethyl]-1,3-thiazole-2-carboxylate in the cytosol. Thiazole tautomerase (TenI), encoded by Synpcc7942_1057.
- H+ + Thiamine biosynthesis intermediate 1 + ATP -> Diphosphate + Thiamine biosynthesis intermediate 4 in the cytosol. ThiS adenylyltransferase sulfur carrier protein, encoded by Synpcc7942_0158 and Synpcc7942_1058.
- NADPH + Thiamine biosynthesis intermediate 3 + Thiamine biosynthesis intermediate 4 -> AMP + NADP+ + Thiamine biosynthesis intermediate 2 + Thiamine biosynthesis intermediate 5 in the cytosol. Thiamine biosynthesis step ThiI, encoded by Synpcc7942_0158 and Synpcc7942_1058.
- S-Adenosyl-L-methionine + Aminoimidazole ribotide <-> 2 H+ + Formate + 5'-Deoxyadenosine + 4-Amino-2-methyl-5-phosphomethylpyrimidine + L-Methionine + CO in the cytosol. 4-amino-2-methyl-5-phosphomethylpyrimidine synthetase, encoded by Synpcc7942_1096.

Subsystem: Cofactor biosynthesis: Thiamine (B1)